AC (cumbof/muODE): S-methyl-5-thio-alpha-D-ribose 1-phosphate degradation II
Organism: an organism or community that the file does not name
3 reactions and 3 genes.

reaction | equation | compartment | EC | gene rule | PMID
rxn00453_c0: O-acetyl-L-homoserine:methanethiol 3-amino-3-carboxypropyltransferase | MTTL + O-Acetyl-L-homoserine → H+ + L-Methionine + Acetate | cytosol | 2.5.1.49 | CP102254_1_2138 or CP102254_1_579 | -
rxn00952_c0: O-acetyl-L-homoserine:hydrogen sulfide S-(3-amino-3-carboxypropyl)transferase | O-Acetyl-L-homoserine + H2S → Acetate + Homocysteine | cytosol | 2.5.1.49 | CP102254_1_2138 or CP102254_1_579 | -
rxn05733_c0: O3-acetyl-L-serine:thiosulfate 2-amino-2-carboxyethyltransferase (reducing, L-cysteine-forming) | O-Acetyl-L-serine + H2S2O3 + trdrd → H+ + Acetate + L-Cysteine + Sulfite + trdox | cytosol | 2.5.1.49 | CP102254_1_1448 or CP102254_1_2138 or CP102254_1_579 | -